Chloroalkane and chloroalkene degradation in an organism or community that the file does not name
Subsystem of cmtKEGG (sysbiomics/Cordyceps_militaris-GEM), a genome-scale metabolic model of an organism or community that the file does not name. It holds 11 reactions and 8 genes.

1. trans-3-Chloro-2-propene-1-ol:NAD+ oxidoreductase, EC 1.1.1.1
   NAD+ + trans-3-Chloro-2-propene-1-ol <-> NADH + H+ + trans-3-Chloroallyl aldehyde  (system)
   Genes: CCM_09050 or CCM_00451 or CCM_02484 or CCM_07377
   Note: Included by getKEGGModelFromOrganism (without HMMs)

2. rxn03552, EC 1.2.1.3
   H2O + trans-3-Chloroallyl aldehyde <-> 2 H+ + trans-3-Chloroacrylic acid  (system)
   Genes: CCM_05126 or CCM_08475
   Note: Included by getKEGGModelFromOrganism (without HMMs)

3. cis-3-chloro-2-propene-1-ol:NAD+ oxidoreductase, EC 1.1.1.1
   NAD+ + cis-3-Chloro-2-propene-1-ol <-> NADH + H+ + cis-3-Chloroallyl aldehyde  (system)
   Genes: CCM_09050 or CCM_00451 or CCM_02484 or CCM_07377
   Note: Included by getKEGGModelFromOrganism (without HMMs)

4. rxn06890, EC 1.2.1.3
   H2O + cis-3-Chloroallyl aldehyde <-> 2 H+ + cis-3-Chloroacrylic acid  (system)
   Genes: CCM_05126 or CCM_08475
   Note: Included by getKEGGModelFromOrganism (without HMMs)

5. Chloroacetaldehyde:NAD+ oxidoreductase, EC 1.2.1.3
   H2O + NAD+ + Chloroacetaldehyde <-> NADH + H+ + Chloroacetic acid  (system)
   Genes: CCM_05126 or CCM_08475
   Note: Included by getKEGGModelFromOrganism (without HMMs)

6. Chloroacetic acid halidohydrolase, EC 3.8.1.2, 3.8.1.3
   H2O + Chloroacetic acid <-> Glycolate + Hydrochloric acid  (system)
   Genes: CCM_01970 or CCM_03854
   Note: Included by getKEGGModelFromOrganism (without HMMs)

7. R09142
   TCE epoxide <-> CO  (system)
   Note: Included by getKEGGModelFromOrganism (without HMMs). Spontaneous reaction

8. R09143
   TCE epoxide <-> Dichloroacetate  (system)
   Note: Included by getKEGGModelFromOrganism (without HMMs). Spontaneous reaction

9. R09144
   TCE epoxide <-> Glyoxylate  (system)
   Note: Included by getKEGGModelFromOrganism (without HMMs). Spontaneous reaction

10. R09145
   TCE epoxide <-> Formate  (system)
   Note: Included by getKEGGModelFromOrganism (without HMMs). Spontaneous reaction

11. R09149, EC 1.1.-.-
   Trichloroethanol <-> Chloral  (system)
   Note: Included by getKEGGModelFromOrganism (without HMMs). Spontaneous reaction